Biosynthesis of cofactors - Candidatus Blochmanniella vafra
KEGG pathway bva01240
Organism: Candidatus Blochmanniella vafra (Prokaryotes > Bacteria > Enterobacteria > Blochmanniella)
Genes are placed on KEGG's reference pathway by orthology. The organism may not use every step.
Class: Pathway map

Riboflavin biosynthesis, plants and bacteria, GTP => riboflavin/FMN/FAD (module M00125, complete in this genome):
Step 1: GTP => 2,5-Diamino-6-(5-phospho-D-ribosylamino)pyrimidin-4(3H)-one. GTP + 4 H2O <=> Formate + 2,5-Diamino-6-(5-phospho-D-ribosylamino)pyrimidin-4(3H)-one + 2 Orthophosphate (R00425, EC 3.5.4.25). Catalysed by GTP cyclohydrolase II: ribA (BVAF_426).
Step 2: 2,5-Diamino-6-(5-phospho-D-ribosylamino)pyrimidin-4(3H)-one => 5-Amino-6-(5'-phosphoribosylamino)uracil. 2,5-Diamino-6-(5-phospho-D-ribosylamino)pyrimidin-4(3H)-one + H2O <=> 5-Amino-6-(5'-phosphoribosylamino)uracil + Ammonia (R03459, EC 3.5.4.26). Catalysed by diaminohydroxyphosphoribosylaminopyrimidine deaminase / 5-amino-6-(5-phosphoribosylamino)uracil reductase: ribD (BVAF_235).
Step 3: 5-Amino-6-(5'-phosphoribosylamino)uracil => 5-Amino-6-(5'-phospho-D-ribitylamino)uracil. 5-Amino-6-(5'-phospho-D-ribitylamino)uracil + NADP+ <=> 5-Amino-6-(5'-phosphoribosylamino)uracil + NADPH + H+ (R03458, EC 1.1.1.193). Catalysed by diaminohydroxyphosphoribosylaminopyrimidine deaminase / 5-amino-6-(5-phosphoribosylamino)uracil reductase: ribD.
Step 4: 5-Amino-6-(5'-phospho-D-ribitylamino)uracil => 5-Amino-6-(1-D-ribitylamino)uracil. 5-Amino-6-(5'-phospho-D-ribitylamino)uracil + H2O <=> 5-Amino-6-(1-D-ribitylamino)uracil + Orthophosphate (R07280, EC 3.1.3.104). Catalysed by FMN hydrolase / 5-amino-6-(5-phospho-D-ribitylamino)uracil phosphatase: yigB (BVAF_580).
Step 5: New starting compound: D-Ribulose 5-phosphate => L-3,4-Dihydroxybutan-2-one 4-phosphate. D-Ribulose 5-phosphate <=> L-3,4-Dihydroxybutan-2-one 4-phosphate + Formate (R07281, EC 4.1.99.12). Catalysed by 3,4-dihydroxy 2-butanone 4-phosphate synthase: ribB (BVAF_065).
Step 6: 5-Amino-6-(1-D-ribitylamino)uracil + L-3,4-Dihydroxybutan-2-one 4-phosphate => 6,7-Dimethyl-8-(D-ribityl)lumazine. 5-Amino-6-(1-D-ribitylamino)uracil + L-3,4-Dihydroxybutan-2-one 4-phosphate <=> 6,7-Dimethyl-8-(D-ribityl)lumazine + 2 H2O + Orthophosphate (R04457, EC 2.5.1.78). Catalysed by 6,7-dimethyl-8-ribityllumazine synthase: ribH (BVAF_236).
Step 7: 6,7-Dimethyl-8-(D-ribityl)lumazine => Riboflavin. 2 6,7-Dimethyl-8-(D-ribityl)lumazine <=> Riboflavin + 5-Amino-6-(1-D-ribitylamino)uracil (R00066, EC 2.5.1.9). Catalysed by riboflavin synthase: ribE (BVAF_369).
Step 8: Riboflavin => FMN. ATP + Riboflavin <=> ADP + FMN (R00549, EC 2.7.1.26). Catalysed by riboflavin kinase / FMN adenylyltransferase: ribF (BVAF_118).
Step 9: FMN => FAD. ATP + FMN <=> Diphosphate + FAD (R00161, EC 2.7.7.2). Catalysed by riboflavin kinase / FMN adenylyltransferase: ribF.

Pyrimidine ribonucleotide biosynthesis, UMP => UDP/UTP,CDP/CTP (module M00052, complete in this genome):
Step 1: UMP <=> UDP. ATP + UMP <=> ADP + UDP (R00158, EC 2.7.4.22). Catalysed by uridylate kinase: pyrH (BVAF_276).
Step 2: UDP <=> UTP. ATP + UDP <=> ADP + UTP (R00156, EC 2.7.4.6). Catalysed by nucleoside-diphosphate kinase: ndk (BVAF_535).
Step 3: UTP => CTP. ATP + UTP + Ammonia <=> ADP + Orthophosphate + CTP (R00571, EC 6.3.4.2). Catalysed by CTP synthase: pyrG (BVAF_157). Alternatively: ATP + UTP + L-Glutamine + H2O <=> ADP + Orthophosphate + CTP + L-Glutamate (R00573, EC 6.3.4.2). Catalysed by CTP synthase: pyrG.
Step 4: CTP <=> CDP. ATP + CDP <=> ADP + CTP (R00570, EC 2.7.4.6). Catalysed by nucleoside-diphosphate kinase: ndk.

Adenine ribonucleotide biosynthesis, IMP => ADP,ATP (module M00049, complete in this genome):
Step 1: IMP => N6-(1,2-Dicarboxyethyl)-AMP. GTP + IMP + L-Aspartate <=> GDP + Orthophosphate + N6-(1,2-Dicarboxyethyl)-AMP (R01135, EC 6.3.4.4). Catalysed by adenylosuccinate synthase: purA (BVAF_083).
Step 2: N6-(1,2-Dicarboxyethyl)-AMP => AMP. N6-(1,2-Dicarboxyethyl)-AMP <=> Fumarate + AMP (R01083, EC 4.3.2.2). Catalysed by adenylosuccinate lyase: purB (BVAF_396).
Step 3: AMP => ADP. ATP + AMP <=> 2 ADP (R00127, EC 2.7.4.3). Catalysed by adenylate kinase: adk (BVAF_305).
Step 4: ADP => ATP. ATP + NDP <=> ADP + Nucleoside triphosphate (R00331, EC 2.7.4.6). Catalysed by nucleoside-diphosphate kinase: ndk.

Ubiquinone biosynthesis, prokaryotes, chorismate (+ polyprenyl-PP) => ubiquinol (module M00117, partly present):
Step 1: Chorismate <=> 4-Hydroxybenzoate. Reaction R01302. No gene is listed for this step.
Step 2: 4-Hydroxybenzoate + all-trans-Polyprenyl diphosphate => 4-Hydroxy-3-polyprenylbenzoate. all-trans-Polyprenyl diphosphate + 4-Hydroxybenzoate <=> 4-Hydroxy-3-polyprenylbenzoate + Diphosphate (R05000, EC 2.5.1.39). Catalysed by 4-hydroxybenzoate polyprenyltransferase: ubiA (BVAF_024).
Step 3: 4-Hydroxy-3-polyprenylbenzoate => 2-Polyprenylphenol. 2-Polyprenylphenol + CO2 <=> 4-Hydroxy-3-polyprenylbenzoate (R04985, EC 4.1.1.98). Catalysed by 4-hydroxy-3-polyprenylbenzoate decarboxylase: ubiD (BVAF_622); flavin prenyltransferase: ubiX (BVAF_378).
Step 4: 2-Polyprenylphenol => 2-Polyprenyl-6-hydroxyphenol. 2-Polyprenylphenol + NADPH + H+ + Oxygen <=> 2-Polyprenyl-6-hydroxyphenol + NADP+ + H2O (R08768, EC 1.14.13.240). Catalysed by 2-polyprenylphenol 6-hydroxylase: visC (BVAF_262).
Step 5: 2-Polyprenyl-6-hydroxyphenol => 2-Polyprenyl-6-methoxyphenol. 2-Polyprenyl-6-hydroxyphenol + S-Adenosyl-L-methionine <=> 2-Polyprenyl-6-methoxyphenol + S-Adenosyl-L-homocysteine (R08769, EC 2.1.1.222). Catalysed by 2-polyprenyl-6-hydroxyphenyl methylase / 3-demethylubiquinone-9 3-methyltransferase: ubiG (BVAF_478).
Step 6: 2-Polyprenyl-6-methoxyphenol => 2-Methoxy-6-all-trans-polyprenyl-1,4-benzoquinol. 2-Polyprenyl-6-methoxyphenol + Oxygen <=> 2-Methoxy-6-all-trans-polyprenyl-1,4-benzoquinol + H2O (R12658, EC 1.14.13.-). Catalysed by 2-octaprenyl-6-methoxyphenol hydroxylase: ubiH (BVAF_261).
Step 7: 2-Methoxy-6-all-trans-polyprenyl-1,4-benzoquinol => 5-Methoxy-2-methyl-3-(all-trans-polyprenyl)benzene-1,4-diol. S-Adenosyl-L-methionine + 2-Methoxy-6-all-trans-polyprenyl-1,4-benzoquinol <=> S-Adenosyl-L-homocysteine + 5-Methoxy-2-methyl-3-(all-trans-polyprenyl)benzene-1,4-diol (R09737, EC 2.1.1.201). Catalysed by demethylmenaquinone methyltransferase / 2-methoxy-6-polyprenyl-1,4-benzoquinol methylase: ubiE (BVAF_624).
Step 8: 5-Methoxy-2-methyl-3-(all-trans-polyprenyl)benzene-1,4-diol => 3-Demethylubiquinol. 5-Methoxy-2-methyl-3-(all-trans-polyprenyl)benzene-1,4-diol + Reduced acceptor + Oxygen <=> 3-Demethylubiquinol + Acceptor + H2O (R12067, EC 1.14.99.60). Catalysed by 3-demethoxyubiquinol 3-hydroxylase: ubiF (BVAF_321).
Step 9: 3-Demethylubiquinol => Ubiquinol. S-Adenosyl-L-methionine + 3-Demethylubiquinol <=> S-Adenosyl-L-homocysteine + Ubiquinol (R12657, EC 2.1.1.64). Catalysed by 2-polyprenyl-6-hydroxyphenyl methylase / 3-demethylubiquinone-9 3-methyltransferase: ubiG.

Pimeloyl-ACP biosynthesis, BioC-BioH pathway, malonyl-ACP => pimeloyl-ACP (module M00572, partly present):
Step 1: Malonyl-[acyl-carrier protein] => Malonyl-[acp] methyl ester. Reaction R09543. No gene is listed for this step.
Step 2: Malonyl-[acp] methyl ester => 3-Ketoglutaryl-[acp] methyl ester. Malonyl-[acp] methyl ester + Malonyl-[acyl-carrier protein] <=> 3-Ketoglutaryl-[acp] methyl ester + CO2 + Acyl-carrier protein (R10115, EC 2.3.1.41). Catalysed by 3-oxoacyl-[acyl-carrier-protein] synthase I: fabB (BVAF_499).
Step 3: 3-Ketoglutaryl-[acp] methyl ester => 3-Hydroxyglutaryl-[acp] methyl ester. 3-Ketoglutaryl-[acp] methyl ester + NADPH + H+ <=> 3-Hydroxyglutaryl-[acp] methyl ester + NADP+ (R10116, EC 1.1.1.100). Catalysed by 3-oxoacyl-[acyl-carrier protein] reductase: fabG (BVAF_407).
Step 4: 3-Hydroxyglutaryl-[acp] methyl ester => Enoylglutaryl-[acp] methyl ester. 3-Hydroxyglutaryl-[acp] methyl ester <=> Enoylglutaryl-[acp] methyl ester + H2O (R10117, EC 4.2.1.59). Catalysed by 3-hydroxyacyl-[acyl-carrier-protein] dehydratase: fabZ (BVAF_285).
Step 5: Enoylglutaryl-[acp] methyl ester => Glutaryl-[acp] methyl ester. Enoylglutaryl-[acp] methyl ester + NADPH + H+ <=> Glutaryl-[acp] methyl ester + NADP+ (R10118, EC 1.3.1.10). Catalysed by enoyl-[acyl-carrier protein] reductase I: fabI (BVAF_425).
Step 6: Glutaryl-[acp] methyl ester => 3-Ketopimeloyl-[acp] methyl ester. Glutaryl-[acp] methyl ester + Malonyl-[acyl-carrier protein] <=> 3-Ketopimeloyl-[acp] methyl ester + CO2 + Acyl-carrier protein (R10119, EC 2.3.1.41). Catalysed by 3-oxoacyl-[acyl-carrier-protein] synthase I: fabB.
Step 7: 3-Ketopimeloyl-[acp] methyl ester => 3-Hydroxypimeloyl-[acp] methyl ester. 3-Ketopimeloyl-[acp] methyl ester + NADPH + H+ <=> 3-Hydroxypimeloyl-[acp] methyl ester + NADP+ (R10120, EC 1.1.1.100). Catalysed by 3-oxoacyl-[acyl-carrier protein] reductase: fabG.
Step 8: 3-Hydroxypimeloyl-[acp] methyl ester => Enoylpimeloyl-[acp] methyl ester. 3-Hydroxypimeloyl-[acp] methyl ester <=> Enoylpimeloyl-[acp] methyl ester + H2O (R10121, EC 4.2.1.59). Catalysed by 3-hydroxyacyl-[acyl-carrier-protein] dehydratase: fabZ.
Step 9: Enoylpimeloyl-[acp] methyl ester => Pimeloyl-[acyl-carrier protein] methyl ester. Enoylpimeloyl-[acp] methyl ester + NADPH + H+ <=> Pimeloyl-[acyl-carrier protein] methyl ester + NADP+ (R10122, EC 1.3.1.10). Catalysed by enoyl-[acyl-carrier protein] reductase I: fabI.
Step 10: Pimeloyl-[acyl-carrier protein] methyl ester => Pimeloyl-[acyl-carrier protein]. Reaction R09725. No gene is listed for this step.

Pyridoxal phosphate biosynthesis, erythrose-4P => pyridoxal-P (module M00124, partly present):
Step 1: D-Erythrose 4-phosphate <=> 4-Phospho-D-erythronate. Reaction R01825. No gene is listed for this step.
Step 2: 4-Phospho-D-erythronate <=> 2-Oxo-3-hydroxy-4-phosphobutanoate. 4-Phospho-D-erythronate + NAD+ <=> 2-Oxo-3-hydroxy-4-phosphobutanoate + NADH + H+ (R04210, EC 1.1.1.290). Catalysed by erythronate-4-phosphate dehydrogenase: pdxB (BVAF_498).
Step 3: 2-Oxo-3-hydroxy-4-phosphobutanoate <=> O-Phospho-4-hydroxy-L-threonine. O-Phospho-4-hydroxy-L-threonine + 2-Oxoglutarate <=> 2-Oxo-3-hydroxy-4-phosphobutanoate + L-Glutamate (R05085, EC 2.6.1.52). Catalysed by phosphoserine aminotransferase: serC (BVAF_386).
Step 4: O-Phospho-4-hydroxy-L-threonine => 2-Amino-3-oxo-4-phosphonooxybutyrate. O-Phospho-4-hydroxy-L-threonine + NAD+ <=> 2-Amino-3-oxo-4-phosphonooxybutyrate + NADH + H+ (R05681, EC 1.1.1.262). Catalysed by 4-hydroxythreonine-4-phosphate dehydrogenase: pdxA (BVAF_128).
Step 5: 2-Amino-3-oxo-4-phosphonooxybutyrate => 3-Amino-2-oxopropyl phosphate. 2-Amino-3-oxo-4-phosphonooxybutyrate <=> 3-Amino-2-oxopropyl phosphate + CO2 (R07406, EC 1.1.1.262). Catalysed by 4-hydroxythreonine-4-phosphate dehydrogenase: pdxA.
Step 6: 3-Amino-2-oxopropyl phosphate => Pyridoxine phosphate. 3-Amino-2-oxopropyl phosphate + 1-Deoxy-D-xylulose 5-phosphate <=> Pyridoxine phosphate + Orthophosphate + 2 H2O (R05838, EC 2.6.99.2). Catalysed by pyridoxine 5-phosphate synthase: pdxJ (BVAF_541).
Step 7: Pyridoxine phosphate => Pyridoxal phosphate. Pyridoxine phosphate + Oxygen <=> Hydrogen peroxide + Pyridoxal phosphate (R00278, EC 1.4.3.5). Catalysed by pyridoxamine 5'-phosphate oxidase: pdxH (BVAF_373).

Siroheme biosynthesis, glutamyl-tRNA => siroheme (module M00846, partly present):
Step 1: L-Glutamyl-tRNA(Glu) => (S)-4-Amino-5-oxopentanoate. Reaction R04109. No gene is listed for this step.
Step 2: (S)-4-Amino-5-oxopentanoate => 5-Aminolevulinate. Reaction R02272. No gene is listed for this step.
Step 3: 5-Aminolevulinate => Porphobilinogen. Reaction R00036. No gene is listed for this step.
Step 4: Porphobilinogen => Hydroxymethylbilane. 4 Porphobilinogen + H2O <=> Hydroxymethylbilane + 4 Ammonia (R00084, EC 2.5.1.61). Catalysed by hydroxymethylbilane synthase: hemC (BVAF_582).
Step 5: Hydroxymethylbilane => Uroporphyrinogen III. Hydroxymethylbilane <=> Uroporphyrinogen III + H2O (R03165, EC 4.2.1.75). Catalysed by uroporphyrinogen-III synthase: hemD (BVAF_583).
Step 6: Uroporphyrinogen III => Precorrin 2. 2 S-Adenosyl-L-methionine + Uroporphyrinogen III <=> 2 S-Adenosyl-L-homocysteine + Precorrin 2 (R03194, EC 2.1.1.107). Catalysed by uroporphyrin-III C-methyltransferase / precorrin-2 dehydrogenase / sirohydrochlorin ferrochelatase: cysG (BVAF_162).
Step 7: Precorrin 2 => Sirohydrochlorin. Precorrin 2 + NAD+ <=> Sirohydrochlorin + NADH + H+ (R03947, EC 1.3.1.76). Catalysed by uroporphyrin-III C-methyltransferase / precorrin-2 dehydrogenase / sirohydrochlorin ferrochelatase: cysG.
Step 8: Sirohydrochlorin => Siroheme. Siroheme + 2 H+ <=> Fe2+ + Sirohydrochlorin (R02864, EC 4.99.1.4). Catalysed by uroporphyrin-III C-methyltransferase / precorrin-2 dehydrogenase / sirohydrochlorin ferrochelatase: cysG.

C1-unit interconversion, prokaryotes (module M00140, partly present):
Step 1: Tetrahydrofolate => 5,10-Methylenetetrahydrofolate. 5,10-Methylenetetrahydrofolate + Glycine + H2O <=> Tetrahydrofolate + L-Serine (R00945, EC 2.1.2.1). Catalysed by glycine hydroxymethyltransferase: glyA (BVAF_538).
Step 2: 5,10-Methylenetetrahydrofolate <=> 5,10-Methenyltetrahydrofolate. 5,10-Methylenetetrahydrofolate + NADP+ <=> 5,10-Methenyltetrahydrofolate + NADPH (R01220, EC 1.5.1.5). Catalysed by methylenetetrahydrofolate dehydrogenase (NADP+) / methenyltetrahydrofolate cyclohydrolase: folD (BVAF_308).
Step 3: 5,10-Methenyltetrahydrofolate <=> 10-Formyltetrahydrofolate. 5,10-Methenyltetrahydrofolate + H2O <=> 10-Formyltetrahydrofolate + H+ (R01655, EC 3.5.4.9). Catalysed by methylenetetrahydrofolate dehydrogenase (NADP+) / methenyltetrahydrofolate cyclohydrolase: folD.
Step 4: 10-Formyltetrahydrofolate => Tetrahydrofolate. Reaction R00943. No gene is listed for this step.

Further reactions:
* L-Glutamate => L-Glutamyl-tRNA(Glu). tRNA(Glu) + L-Glutamate + ATP <=> L-Glutamyl-tRNA(Glu) + Diphosphate + AMP (R05578, EC 6.1.1.17). Catalysed by glutamyl-tRNA synthetase: gltX (BVAF_504).
* Adenylyl-[sulfur-carrier protein] => Thiocarboxy-[sulfur-carrier protein]. [Enzyme]-S-sulfanylcysteine + Adenylyl-[sulfur-carrier protein] + Reduced acceptor <=> AMP + Thiocarboxy-[sulfur-carrier protein] + [Enzyme]-cysteine + Acceptor (R07461, EC 2.8.1.4). Catalysed by tRNA uracil 4-sulfurtransferase: thiI (BVAF_240).
* Demethylmenaquinol => Menaquinol. Demethylmenaquinol + S-Adenosyl-L-methionine <=> Menaquinol + S-Adenosyl-L-homocysteine (R09736, EC 2.1.1.163). Catalysed by demethylmenaquinone methyltransferase / 2-methoxy-6-polyprenyl-1,4-benzoquinol methylase: ubiE.
* 7,8-Dihydroneopterin => 6-(Hydroxymethyl)-7,8-dihydropterin. 7,8-Dihydroneopterin <=> Glycolaldehyde + 6-(Hydroxymethyl)-7,8-dihydropterin (R03504, EC 4.1.2.25). Catalysed by 7,8-dihydroneopterin aldolase/epimerase/oxygenase: folB (BVAF_061).
* 6-(Hydroxymethyl)-7,8-dihydropterin => Dihydropteroate. 6-(Hydroxymethyl)-7,8-dihydropterin + 4-Aminobenzoate <=> Dihydropteroate + H2O (R03066, EC 2.5.1.15). Catalysed by dihydropteroate synthase: folP (BVAF_099).
* 6-Hydroxymethyl-7,8-dihydropterin diphosphate => Dihydropteroate. 6-Hydroxymethyl-7,8-dihydropterin diphosphate + 4-Aminobenzoate <=> Diphosphate + Dihydropteroate (R03067, EC 2.5.1.15). Catalysed by dihydropteroate synthase: folP.
* Dihydropteroate => Dihydrofolate. ATP + Dihydropteroate + L-Glutamate <=> ADP + Orthophosphate + Dihydrofolate (R02237, EC 6.3.2.12, 6.3.2.17). Catalysed by dihydrofolate synthase / folylpolyglutamate synthase: folC (BVAF_495).
* Dihydrofolate <=> Tetrahydrofolate. Tetrahydrofolate + NAD+ <=> Dihydrofolate + NADH + H+ (R00936, EC 1.5.1.3). Catalysed by dihydrofolate reductase: folA (BVAF_125).
* Dihydrofolate <=> Tetrahydrofolate. Tetrahydrofolate + NADP+ <=> Dihydrofolate + NADPH + H+ (R00939, EC 1.5.1.3). Catalysed by dihydrofolate reductase: folA.
* L-Glutamine => Carbamoyl phosphate. 2 ATP + L-Glutamine + HCO3- + H2O <=> 2 ADP + Orthophosphate + L-Glutamate + Carbamoyl phosphate (R00575, EC 6.3.5.5). Catalysed by carbamoyl-phosphate synthase large subunit: carB (BVAF_124); carbamoyl-phosphate synthase small subunit: carA (BVAF_123).
* L-Valine <=> 3-Methyl-2-oxobutanoic acid. L-Valine + 2-Oxoglutarate <=> 3-Methyl-2-oxobutanoic acid + L-Glutamate (R01214, EC 2.6.1.42). Catalysed by branched-chain amino acid aminotransferase: ilvE (BVAF_593).
* Chorismate => 4-Amino-4-deoxychorismate. Chorismate + L-Glutamine <=> 4-Amino-4-deoxychorismate + L-Glutamate (R01716, EC 2.6.1.85). Catalysed by para-aminobenzoate synthetase component II: pabA (BVAF_570); para-aminobenzoate synthetase component I: pabB (BVAF_444).
* 4-Amino-4-deoxychorismate => 4-Aminobenzoate. 4-Amino-4-deoxychorismate <=> 4-Aminobenzoate + Pyruvate (R05553, EC 4.1.3.38). Catalysed by 4-amino-4-deoxychorismate lyase: pabC (BVAF_405).
* Heme => Heme O. Heme + H2O + trans,trans-Farnesyl diphosphate <=> Heme O + Diphosphate (R07411, EC 2.5.1.141). Catalysed by heme o synthase: cyoE (BVAF_242).
* GTP => 7,8-Dihydroneopterin 3'-triphosphate. GTP + H2O <=> 7,8-Dihydroneopterin 3'-triphosphate + Formate (R00424, EC 3.5.4.16). Catalysed by GTP cyclohydrolase IA: folE (BVAF_473).
* NAD+ => NADP+. ATP + NAD+ <=> ADP + NADP+ (R00104, EC 2.7.1.23). Catalysed by NAD+ kinase: ppnK (BVAF_547).
* Dihydrofolate <=> Folate. Dihydrofolate + NAD+ <=> Folate + NADH + H+ (R02235, EC 1.5.1.3). Catalysed by dihydrofolate reductase: folA.
* Folate => Tetrahydrofolate. Tetrahydrofolate + 2 NAD+ <=> Folate + 2 NADH + 2 H+ (R00937, EC 1.5.1.3). Catalysed by dihydrofolate reductase: folA.
* Tetrahydrofolate <=> THF-L-glutamate. ATP + Tetrahydrofolate + L-Glutamate <=> ADP + Orthophosphate + THF-L-glutamate (R00942, EC 6.3.2.17). Catalysed by dihydrofolate synthase / folylpolyglutamate synthase: folC.
* Folate => Tetrahydrofolate. Tetrahydrofolate + 2 NADP+ <=> Folate + 2 NADPH + 2 H+ (R00940, EC 1.5.1.3). Catalysed by dihydrofolate reductase: folA.
* Dihydrofolate <=> Folate. Dihydrofolate + NADP+ <=> Folate + NADPH + H+ (R02236, EC 1.5.1.3). Catalysed by dihydrofolate reductase: folA.
* Enzyme N6-(dihydrolipoyl)lysine <=> Enzyme N6-(lipoyl)lysine. Enzyme N6-(dihydrolipoyl)lysine + NAD+ <=> Enzyme N6-(lipoyl)lysine + NADH + H+ (R07618, EC 1.8.1.4). Catalysed by dihydrolipoyl dehydrogenase: lpdA (BVAF_152).
* L-Methionine => S-Adenosyl-L-methionine. Orthophosphate + Diphosphate + S-Adenosyl-L-methionine <=> ATP + L-Methionine + H2O (R00177, EC 2.5.1.6). Catalysed by S-adenosylmethionine synthetase: metK (BVAF_254).
* L-Cysteine => [Enzyme]-S-sulfanylcysteine. [Enzyme]-cysteine + L-Cysteine <=> [Enzyme]-S-sulfanylcysteine + L-Alanine (R07460, EC 2.8.1.7). Catalysed by cysteine desulfurase: iscS (BVAF_536).
* Octanoic acid => [Lipoyl-carrier protein E2]-N6-octanoyl-L-lysine. ATP + Octanoic acid + Lipoyl-carrier protein E2 <=> [Lipoyl-carrier protein E2]-N6-octanoyl-L-lysine + AMP + Diphosphate (R12429, EC 6.3.1.20). Catalysed by lipoate---protein ligase: lplA (BVAF_360).
* 7,8-Dihydrobiopterin => Tetrahydrobiopterin. Tetrahydrobiopterin + NADP+ <=> 7,8-Dihydrobiopterin + NADPH + H+ (R11765, EC 1.5.1.3). Catalysed by dihydrofolate reductase: folA.
* THF-polyglutamate <=> THF-polyglutamate. ATP + THF-polyglutamate(n) + L-Glutamate <=> ADP + Orthophosphate + THF-polyglutamate(n+1) (R04241, EC 6.3.2.17). Catalysed by dihydrofolate synthase / folylpolyglutamate synthase: folC.

Other genes on the map:
* folK (BVAF_151): 2-amino-4-hydroxy-6-hydroxymethyldihydropteridine pyrophosphokinase [K00950; EC 2.7.6.3]

Modules complete in this genome:
* Riboflavin biosynthesis, plants and bacteria, GTP => riboflavin/FMN/FAD (M00125)
* Adenine ribonucleotide biosynthesis, IMP => ADP,ATP (M00049)
* Pyrimidine ribonucleotide biosynthesis, UMP => UDP/UTP,CDP/CTP (M00052)
